One subsystem of 1776.13 (emmamglass/ProbioticsAndWomensHealth), a genome-scale metabolic model of Mycolicibacterium flavescens: 6 reactions and 28 genes.
The model file names no subsystems; reactions are grouped by the subsystem or pathway that their identifiers have in BiGG, VMH, KEGG or MetaCyc, so a group may be only a fragment of its pathway.
The model names genes by KEGG entries, such as mmc:Mmcs_0748. These are probably homologs, not this organism's own genes.

reaction | equation | compartment | EC | gene rule | PMID
N-cyclohexylformamide hydro-lyase | N-Cyclohexylformamide + H+ <=> Cyclohexyl isocyanide + H2O | cytosol | 4.2.1.103 | mmc:Mmcs_0748 or lacs:H4075_07095 or tgr:Tgr7_1680 or sxi:SXIM_08440 or dko:I596_3290 | -
Cyclohexanone,Nadph:Oxygen Oxidoreductase (6-Hydroxylating 1,2-Lactonizing) | Cyclohexanone + NADPH + O2 + H+ => 2-Oxepanone + H2O + NADP | cytosol | 1.14.13.22 | mbb:BCG_1454c or rha:RHA1_ro09035 or aci:ACIAD2339 or mdu:MDUV_52170 or msm:MSMEG_2567 or scl:sce4944 | -
epsilon-Caprolactone lactonohydrolase | H2O + 2-Oxepanone => 6-Hydroxyhexanoate + H+ | cytosol | 3.1.1.-, 3.1.1.17 | brc:BCCGELA001_30945 or pmob:HG718_09215 or mid:MIP_04719 or age:AA314_00828 or lmoi:VV02_08280 or tbh:Tbon_06875 or mass:CR152_09365 or mcht:MCHIJ_02000 or msl:Msil_0233 or lmoi:VV02_16325 or kphy:AOZ06_24390 | -
rxn04472 | 2-Hydroxycyclohexan-1-one + NADPH + O2 + H+ => 1-Oxa-2-oxo-3-hydroxycycloheptane + H2O + NADP | cytosol | 1.14.13.22 | mbb:BCG_1454c or rha:RHA1_ro09035 or aci:ACIAD2339 or mdu:MDUV_52170 or msm:MSMEG_2567 or scl:sce4944 | -
dicarboxylate acyl-coa dehydrogenase (c6:0) | FADH2 + 5-Carboxy-2-pentenoyl-CoA => Adipyl-CoA + FAD | cytosol | 1.3.99.- | rse:F504_4533 or mphl:MPHLCCUG_01887 or pnc:NCGM2_2522 or msa:Mycsm_02091 | -
rxn04754 | Cyclohexane + NADH + O2 + H+ => Hexalin + H2O + NAD | cytosol | 1.14.15.- | msa:Mycsm_01384 or gbr:Gbro_4212 | -

Genes: mmc:Mmcs_0748, lacs:H4075_07095, tgr:Tgr7_1680, sxi:SXIM_08440, dko:I596_3290, mbb:BCG_1454c, rha:RHA1_ro09035, aci:ACIAD2339, mdu:MDUV_52170, msm:MSMEG_2567, scl:sce4944, brc:BCCGELA001_30945, pmob:HG718_09215, mid:MIP_04719, age:AA314_00828, lmoi:VV02_08280, tbh:Tbon_06875, mass:CR152_09365, mcht:MCHIJ_02000, msl:Msil_0233, lmoi:VV02_16325, kphy:AOZ06_24390, rse:F504_4533, mphl:MPHLCCUG_01887, pnc:NCGM2_2522, msa:Mycsm_02091, msa:Mycsm_01384, gbr:Gbro_4212

Subsystem: Caprolactam degradation